Organism: Mus musculus
Category: Metabolite Pathway / Metabolic
Propagated by homology from SMP0031995

Summary
A triglyceride (TG, triacylglycerol, TAG, or triacylglyceride) is an ester derived from glycerol and three fatty acids. Triglycerides are the main constituents of body fat in humans and other animals, as well as vegetable fat. They are also present in the blood to enable the bidirectional transference of adipose fat and blood glucose from the liver, and are a major component of human skin oils (Wikipedia). De novo biosynthesis of triglycerides is also known as the phosphatidic acid pathway, and it is mainly associated with the liver and adipose tissue. All membrane-localized enzymes are coloured dark green in the image. First, dihydroxyacetone phosphate (or glycerone phosphate) from glycolysis is used by the cytosolic enzyme glycerol-3-phosphate dehydrogenase [NAD(+)] to synthesize sn-glycerol 3-phosphate. Second, the mitochondrial outer membrane enzyme glycerol-3-phosphate acyltransferase esterifies an acyl-group to the sn-1 position of sn-glycerol 3-phosphate to form 1-acyl-sn-glycerol 3-phosphate (lysophosphatidic acid or LPA). The next three steps are localized to the endoplasmic reticulum membrane. The enzyme 1-acyl-sn-glycerol-3-phosphate acyltransferase converts LPA into phosphatidic acid (1,2-diacyl-sn-glycerol 3-phosphate) by esterifying an acyl-group to the sn-2 position of the glycerol backbone. Next, magnesium-dependent phosphatidate phosphatase catalyzes the conversion of phosphatidic acid into diacylglycerol. Last, the enzyme diacylglycerol O-acyltransferase synthesizes triacylglycerol from diacylglycerol and a fatty acyl-CoA.

Steps
1. NADH + Dihydroxyacetone phosphate + Hydrogen Ion => NAD + Glycerol 3-phosphate; catalyst: Glycerol-3-phosphate dehydrogenase [NAD(+)], cytoplasmic (Gpd1)
2. Decanoyl-CoA + Glycerol 3-phosphate => Coenzyme A + LPA(10:0/0:0); catalyst: Glycerol-3-phosphate acyltransferase 1, mitochondrial (Gpam)
3. Transport: LPA(10:0/0:0) [Mitochondrial Outer Membrane] => LPA(10:0/0:0) [Endoplasmic Reticulum Membrane]
4. Anteisoheptadecanoyl-CoA + LPA(10:0/0:0) => Coenzyme A + PA(10:0/a-17:0); catalyst: 1-acyl-sn-glycerol-3-phosphate acyltransferase beta (Agpat2)
5. PA(10:0/a-17:0) + Water => DG(10:0/a-17:0/0:0) + Phosphate; catalyst: Phosphatidate phosphatase LPIN1 (Lpin1)
6. Anteisoheneicosanoyl-CoA + DG(10:0/a-17:0/0:0) => Coenzyme A + TG(10:0/a-17:0/a-21:0); catalyst: Diacylglycerol O-acyltransferase 1 (Dgat1)

Linked pathways
Glycolysis via Dihydroxyacetone phosphate

Proteins
Diacylglycerol O-acyltransferase 1 (Dgat1, Q9Z2A7); Glycerol-3-phosphate acyltransferase 1, mitochondrial (Gpam, Q61586); Phosphatidate phosphatase LPIN1 (Lpin1, Q91ZP3); 1-acyl-sn-glycerol-3-phosphate acyltransferase beta (Agpat2, Q8K3K7); Glycerol-3-phosphate dehydrogenase [NAD(+)], cytoplasmic (Gpd1, P13707)

Metabolites
Anteisoheneicosanoyl-CoA; Anteisoheptadecanoyl-CoA; Coenzyme A; DG(10:0/a-17:0/0:0); Decanoyl-CoA; Dihydroxyacetone phosphate; Glycerol 3-phosphate; Hydrogen Ion; LPA(10:0/0:0); NAD; NADH; PA(10:0/a-17:0); Phosphate; TG(10:0/a-17:0/a-21:0); Water

References
PMID 8944226, PMID 3027100, PMID 3755721, PMID 3015943, PMID 11792863, PMID 11138012, PMID 16141072

Pathway: De Novo Triacylglycerol Biosynthesis TG(10:0/a-17:0/a-21:0) (SMP0101495, PW102535)